Folate metabolism in Streptococcus agalactiae FSL S3 654
Subsystem of AGORA2 Streptococcus agalactiae FSL S3 654, a genome-scale metabolic model of Streptococcus agalactiae FSL S3 654, version 2.01. It holds 29 reactions and 28 genes.

reaction | equation | compartment | EC | gene rule | PMID
ADCS: 4-amino-4-deoxychorismate synthase | chorismate + L-glutamine => 4-amino-4-deoxychorismate + L-glutamate | cytosol | 2.6.1.85 | 1154773.3.1218_21.peg or 1154773.3.965_22.peg | -
ADCL: 4-aminobenzoate synthase | 4-amino-4-deoxychorismate => 4-Aminobenzoate + H+ + Pyruvate | cytosol | 4.1.3.38 | 1154773.3.965_22.peg | -
DHPS: dihydropteroate synthase | 2-Amino-4-hydroxy-6-hydroxymethyl-7,8-dihydropteridine + 4-Aminobenzoate => Dihydropteroate + H2O | cytosol | 2.5.1.15 | (WP_000690156.1 or SAG0009_RS0112020) or aroA | -
DHFS: dihydrofolate synthase | ATP + Dihydropteroate + L-glutamate => ADP + 7,8-Dihydrofolate + H+ + phosphate | cytosol | 6.3.2.12 | 1154773.3.2282_11_19.peg | -
DHFOR2: dihydrofolate reductase | 7,8-Dihydrofolate + NADP+ <=> Folate + NADPH | cytosol | 1.5.1.3 | QOR44_RS06445 or WP_000358404.1 or SAG0009_RS0102985 | -
DHFR: Dihydrofolate Reductase | 7,8-Dihydrofolate + H+ + NADPH <=> NADP+ + 5,6,7,8-Tetrahydrofolate | cytosol | 1.5.1.3 | 1154773.3.563_12.peg | -
5MTHFGLUNFT: 5-Formyltetrahydrofolate:L-glutamate N-formiminotransferase | 5-formyltetrahydrofolate(2-) + L-glutamate <=> H+ + N-Formyl-L-glutamate + 5,6,7,8-Tetrahydrofolate | cytosol | - | WP_000163891.1 or SAG0009_RS0104590 | -
FPGS_tm: TetrahydrofolateL-glutamate gamma-ligase (ADP-forming) | ATP + L-glutamate + 5,6,7,8-Tetrahydrofolate => ADP + H+ + phosphate + Tetrahydrofolyl-[Glu](2) | cytosol | 6.3.2.17 | 1154773.3.2282_11_19.peg | -
FTHFL: Formate-Tetrahydrofolate Ligase | ATP + Formate + 5,6,7,8-Tetrahydrofolate => 10-Formyltetrahydrofolate + ADP + phosphate | cytosol | 6.3.2.17 | WP_000845311.1 or SAG0009_RS0104025 | -
FPGS7: Folylpolyglutamate Synthetase (10Fthf) | 10-Formyltetrahydrofolate + ATP + 4 L-glutamate => 10-formyltetrahydrofolate-[Glu](5) + ADP + 3 H2O + H+ + phosphate | cytosol | 6.3.2.17 | (WP_000222109.1 or SAG0009_RS0112010) and SAG0009_RS0112010 | -
MTHFC: Methenyltetrahydrofolate Cyclohydrolase | H2O + 5,10-Methenyltetrahydrofolate <=> 10-Formyltetrahydrofolate + H+ | cytosol | 3.5.4.9 | (WP_000845311.1 or SAG0009_RS0104025) or (SAG0009_RS0110090 and SAG0009_RS0110090) | -
GLUFORT: Glutamate formiminotransferase (EC 2.1.2.5) @ Glutamate formyltransferase | 5-Formiminotetrahydrofolate + L-glutamate <=> N-Formimidoyl-L-glutamate + H+ + 5,6,7,8-Tetrahydrofolate | cytosol | 2.1.2.5 | SAG0009_RS0104590 or WP_000163891.1 | -
GLYCL: Glycine Cleavage System | Glycine + NAD+ + 5,6,7,8-Tetrahydrofolate => CO2 + 5,10-Methylenetetrahydrofolate + NADH + Ammonium | cytosol | 2.1.2.10 | WP_000717515.1 or SAG0009_RS0109690 | -
METFR: methylenetetrahydrofolate reductase NADPH2 | 5-Methyltetrahydrofolate + NADP+ <=> 2 H+ + 5,10-Methylenetetrahydrofolate + NADPH | cytosol | 1.5.1.20 | SAG0009_RS0103845 | -
MTHFD: Methylenetetrahydrofolate Dehydrogenase (NADP) | 5,10-Methylenetetrahydrofolate + NADP+ <=> 5,10-Methenyltetrahydrofolate + NADPH | cytosol | 1.5.1.5 | SAG0009_RS0110090 and SAG0009_RS0110090 | -
FOMETR: aminomethyltransferase | 5-formyltetrahydrofolate(2-) + H+ <=> H2O + 5,10-Methenyltetrahydrofolate | cytosol | - | WP_000717515.1 or SAG0009_RS0109690 | -
THFHL: rxn03005 | N2-Formyl-N1-(5-phospho-D-ribosyl)glycinamide + 2 H+ + 5,6,7,8-Tetrahydrofolate <=> N1-(5-Phospho-D-ribosyl)glycinamide + H2O + 5,10-Methenyltetrahydrofolate | cytosol | - | WP_000717515.1 or SAG0009_RS0109690 | -
FOLD3: dihydropteroate synthase | 2-Amino-4-hydroxy-6-hydroxymethyl-7,8-dihydropteridine diphosphate + 4-Aminobenzoate => Dihydropteroate + Diphosphate | cytosol | 2.5.1.15 | 1154773.3.2284.peg | -
AKP1: alkaline phosphatase (Dihydroneopterin) | 7,8-dihydroneopterin 3-triphosphate(4-) + 3 H2O => Dihydroneopterin + 2 H+ + 3 phosphate | cytosol | 3.1.3.1 | WP_000721256.1 | -
DHNPA: dihydroneopterin aldolase | Dihydroneopterin => 2-Amino-4-hydroxy-6-hydroxymethyl-7,8-dihydropteridine + glycolaldehyde | cytosol | 4.1.2.25 | 1154773.3.2285_7.peg | -
HPPK: 2-amino-4-hydroxy-6-hydroxymethyldihydropteridine diphosphokinase | 2-Amino-4-hydroxy-6-hydroxymethyl-7,8-dihydropteridine + ATP => 2-Amino-4-hydroxy-6-hydroxymethyl-7,8-dihydropteridine diphosphate + AMP + H+ | cytosol | 2.7.6.3 | 1154773.3.2286.peg | -
DAPMDH: Meso-diaminopimelate D-dehydrogenase | meso-2,6-Diaminoheptanedioate + H2O + NADP+ <=> H+ + L-2-Amino-6-oxopimelate + NADPH + Ammonium | cytosol | 1.4.1.16 | WP_000200440.1 | -
DNTPPA: Dihydroneopterin triphosphate pyrophosphatase | 7,8-dihydroneopterin 3-triphosphate(4-) + H2O => Dihydroneopterin monophosphate + H+ + Diphosphate | cytosol | 3.6.1.- | - | -
DNMPPA: Dihydroneopterin monophosphate dephosphorylase | Dihydroneopterin monophosphate + H2O => Dihydroneopterin + phosphate | cytosol | 3.6.1.- | - | -
FTHFCL: 5-Formethyltetrahydrofolate Cyclo-Ligase | 5-formyltetrahydrofolate(2-) + ATP => ADP + 5,10-Methenyltetrahydrofolate + phosphate | cytosol | 6.3.3.2 | SAG0009_RS0102370 or WP_000412415.1 | -
r0120: GTP 7, 8-8, 9-Dihydrolase | GTP + H2O => Formamidopyrimidine nucleoside triphosphate | cytosol | 3.5.4.16 | SAG0009_RS0112015 | -
r0775: Formamidopyrimidine Nucleoside Triphosphate 7, 8-8, 9-Dihydrolase | Formamidopyrimidine nucleoside triphosphate + H2O => 2,5-Diaminopyrimidine nucleoside triphosphate + Formate + H+ | cytosol | 3.5.4.16 | SAG0009_RS0112015 | -
r0777: GTP 7, 8-8, 9-Dihydrolase | 2,5-Diaminopyrimidine nucleoside triphosphate => 2,5-Diamino-6-(5-triphosphoryl-3,4-trihydroxy-2-oxopentyl)- amino-4-oxopyrimidine | cytosol | 3.5.4.16 | SAG0009_RS0112015 | -
r0708: 2-Amino-4-Hydroxy-6- (Erythro-1, 2, 3-Trihydroxypropyl) Dihydropteridine Triphosphate 7, 8-8, 9-Dihydrolase | 7,8-dihydroneopterin 3-triphosphate(4-) + H2O => 2,5-Diamino-6-(5-triphosphoryl-3,4-trihydroxy-2-oxopentyl)- amino-4-oxopyrimidine | cytosol | 3.5.4.16 | SAG0009_RS0112015 | -